Histidine metabolism in Salmonella enterica subsp enterica serovar Typhimurium str STm11
Subsystem of AGORA2 Salmonella enterica subsp enterica serovar Typhimurium str STm11, a genome-scale metabolic model of Salmonella enterica subsp enterica serovar Typhimurium str STm11, version 2.01. It holds 19 reactions and 26 genes.

- ATP + 5-Phospho-alpha-D-ribose 1-diphosphate => Diphosphate + 1-(5-Phosphoribosyl)-ATP in the cytosol. ATP phosphoribosyltransferase (EC 2.4.2.17), encoded by 1218151.3.2236_1.peg.
- Water + 1-(5-Phosphoribosyl)-ATP => proton + Diphosphate + 1-(5-Phosphoribosyl)-AMP in the cytosol. phosphoribosyl-ATP pyrophosphatase (EC 3.6.1.31), encoded by 1218151.3.2243_5_4.peg.
- Water + 1-(5-Phosphoribosyl)-AMP => 1-(5-Phosphoribosyl)-5-[(5-phosphoribosylamino)methylideneamino]imidazole-4-carboxamide in the cytosol. phosphoribosyl-AMP cyclohydrolase (EC 3.5.4.19), encoded by 1218151.3.2243_5_4.peg.
- 1-(5-Phosphoribosyl)-5-[(5-phosphoribosylamino)methylideneamino]imidazole-4-carboxamide <=> 5-[(5-phospho-1-deoxyribulos-1-ylamino)methylideneamino]-1-(5-phosphoribosyl)imidazole-4-carboxamide in the cytosol. 1-(5-phosphoribosyl)-5-[(5-phosphoribosylamino)methylideneamino)imidazole-4-carboxamide isomerase (EC 5.3.1.16), encoded by 1218151.3.2241_6.peg.
- L-glutamine + 5-[(5-phospho-1-deoxyribulos-1-ylamino)methylideneamino]-1-(5-phosphoribosyl)imidazole-4-carboxamide => 5-Amino-1-(5-Phospho-D-ribosyl)imidazole-4-carboxamide + D-erythro-1-(Imidazol-4-yl)glycerol 3-phosphate + L-glutamate + proton in the cytosol. Imidazole-glycerol-3-phosphate synthase (EC 2.4.2.-), encoded by 1218151.3.2240_7.peg.
- D-erythro-1-(Imidazol-4-yl)glycerol 3-phosphate => Water + 3-(Imidazol-4-yl)-2-oxopropyl phosphate in the cytosol. imidazoleglycerol-phosphate dehydratase (EC 4.2.1.19), encoded by 1218151.3.2239_11_8.peg.
- 2-Oxoglutarate + L-Histidinol phosphate <=> L-glutamate + 3-(Imidazol-4-yl)-2-oxopropyl phosphate in the cytosol. Histidinol-phosphate aminotransferase (EC 2.6.1.9), encoded by 1218151.3.2238_9.peg.
- Water + L-Histidinol phosphate => L-Histidinol + hydrogenphosphate in the cytosol. histidinol-phosphatase (EC 3.1.3.15), encoded by 1218151.3.2239_11_8.peg.
- Water + L-Histidinol + 2 Nicotinamide adenine dinucleotide => 3 proton + L-histidine + 2 Nicotinamide adenine dinucleotide - reduced in the cytosol. histidinol dehydrogenase (EC 1.1.1.23), encoded by 1218151.3.2237_15.peg.
- L-histidine => Ammonium + Urocanate in the cytosol. Histidase (EC 4.3.1.3), encoded by B579_RS28975 or WP_001095227.1.
- Water + Urocanate => 4-Imidazolone-5-propanoate in the cytosol. Urocanase (EC 4.2.1.49), encoded by WP_001115209.1 or B579_RS28980.
- 4-Imidazolone-5-propanoate + Water => N-Formimidoyl-L-glutamate + proton in the cytosol. Imidazolonepropionase (EC 3.5.2.7), encoded by WP_001249472.1 or B579_RS28995.
- N-Formimidoyl-L-glutamate + Water + proton => Formamide + L-glutamate in the cytosol. formimidoylglutamase (EC 3.5.3.8), encoded by B579_RS28990 or B579_RS33870.
- proton + L-histidine => Carbon dioxide + Histamine in the cytosol. Histidine Decarboxylase (EC 4.1.1.22, 4.1.1.28), encoded by WP_001005548.1 or B579_RS50710.
- L-Histidinol + Nicotinamide adenine dinucleotide <=> proton + L-Histidinal + Nicotinamide adenine dinucleotide - reduced in the cytosol. L-histidinol:NAD+ oxidoreductase, encoded by (WP_000009626.1 or B579_RS30385) or (B579_RS30385 or WP_000009626.1).
- Water + L-Histidinal + Nicotinamide adenine dinucleotide => 2 proton + L-histidine + Nicotinamide adenine dinucleotide - reduced in the cytosol. L-histidinal:NAD+ oxidoreductase, encoded by (WP_000009626.1 or B579_RS30385) or (WP_000009626.1 or B579_RS30385).
- Water + imidazole-4-acetaldehyde + Nicotinamide adenine dinucleotide => 2 proton + imidazol-4-ylacetate + Nicotinamide adenine dinucleotide - reduced in the cytosol. Imidazole Acetaldeyde Dehydrogenase (EC 1.2.1.3), encoded by WP_000153505.1 or B579_RS47790 or WP_001097680.1 or WP_000183985.1.
- Water + Indole-3-acetamide => indole-3-acetate + Ammonium in the cytosol. iad[c] amidohydrolase (EC 3.5.1.4), encoded by B579_RS37595 or B579_RS43590.
- Water + N-Formyl-L-aspartate <=> L-aspartate + Formate in the cytosol. N-Formyl-L-aspartate amidohydrolase, encoded by B579_RS45740.